One subsystem of Gut microbiome atlas model msp_0154, a genome-scale metabolic model of Fusicatenibacter saccharivorans (metagenomic species pangenome msp_0154): 16 reactions.
The model file names no subsystems; reactions are grouped by the subsystem or pathway that their identifiers have in BiGG, VMH, KEGG or MetaCyc, so a group may be only a fragment of its pathway.

1. 2-Oxoglutaramate amidohydrolase, EC 3.5.1.3
   H2O + 2-Oxoglutaramate => NH3 + 2-Oxoglutarate  (cytosol)

2. L-glutamate:NAD+ oxidoreductase (transaminating), EC 1.4.1.14
   NADH + 2-Oxoglutarate + L-Glutamine + H+ => NAD + 2 L-Glutamate  (cytosol)

3. L-Glutamate:ammonia ligase (ADP-forming), EC 6.3.1.2
   ATP + NH3 + L-Glutamate => ADP + Phosphate + L-Glutamine + H+  (cytosol)

4. L-Glutamate:NADP+ oxidoreductase (transaminating), EC 1.4.1.13
   NADPH + 2-Oxoglutarate + L-Glutamine + H+ => NADP + 2 L-Glutamate  (cytosol)

5. L-Alanine:2-oxoglutarate aminotransferase, EC 2.6.1.2
   2-Oxoglutarate + L-Alanine <=> Pyruvate + L-Glutamate  (cytosol)

6. L-Aspartate:2-oxoglutarate aminotransferase, EC 2.6.1.1
   2-Oxoglutarate + L-Aspartate <=> L-Glutamate + Oxaloacetate  (cytosol)

7. L-Glutamine amidohydrolase, EC 3.5.1.2, 3.5.1.38, 6.3.5.5
   H2O + L-Glutamine => NH3 + L-Glutamate  (cytosol)

8. L-Glutamine:D-fructose-6-phosphate aminotransferase (hexose, EC 2.6.1.16
   L-Glutamine + D-fructose-6-phosphate => L-Glutamate + D-Glucosamine phosphate  (cytosol)

9. L-Glutamate:NADP+ oxidoreductase (deaminating), EC 1.4.1.3, 1.4.1.4
   NADPH + NH3 + 2-Oxoglutarate + H+ => H2O + NADP + L-Glutamate  (cytosol)

10. 2-Oxosuccinamate amidohydrolase, EC 3.5.1.3
   H2O + 2-Oxosuccinamate => NH3 + Oxaloacetate  (cytosol)

11. L-Aspartic acid:oxygen oxidoreductase (deaminating), EC 1.4.3.2, 1.4.3.16
   H2O + O2 + L-Aspartate => NH3 + H2O2 + Oxaloacetate  (cytosol)

12. L-Aspartate:ammonia ligase (AMP-forming), EC 6.3.1.1
   ATP + NH3 + L-Aspartate => PPi + AMP + L-Asparagine  (cytosol)

13. L-Asparagine amidohydrolase, EC 3.5.1.1, 3.5.1.38
   H2O + L-Asparagine => NH3 + L-Aspartate  (cytosol)

14. L-Aspartate ammonia-lyase, EC 3.5.1.38, 4.3.1.1
   L-Aspartate => NH3 + Fumarate  (cytosol)

15. L-Citrulline:L-aspartate ligase (AMP-forming), EC 6.3.4.5
   ATP + L-Aspartate + Citrulline <=> PPi + AMP + L-Argininosuccinate  (cytosol)

16. N-(L-Argininosuccinate) arginie-lyase, EC 4.3.2.1
   L-Argininosuccinate => L-Arginine + Fumarate  (cytosol)

Subsystem: Alanine, aspartate and glutamate metabolism